AGORA2 Escherichia coli O104 H4 str 11 4632 C1: Starch and sucrose metabolism
Organism: Escherichia coli O104 H4 str 11 4632 C1
25 reactions and 29 genes.

1. Amylomaltase (maltotriose), EC 2.4.1.25
   Maltose + maltotriose => D-glucose + Maltotetraose  (cytosol)
   Genes: EUKG_RS22685

2. beta-glucosidase (methyl-alpha-D-glucoside), EC 3.2.1.21
   H2O + alpha-Methyl-D-glucoside <=> D-glucose + methanol  (cytosol)
   Genes: WP_000871517.1

3. beta-glucosidase, EC 3.2.1.21
   H2O + beta-Methylglucoside <=> D-glucose + methanol  (cytosol)
   Genes: WP_000871517.1

4. Maltose phosphorylase, EC 2.4.1.8
   Maltose + phosphate <=> beta D-Glucose 1-phosphate + D-glucose  (cytosol)
   Genes: EUKG_RS09655 and EUKG_RS09655

5. alpha,alpha-Trehalose:orthophosphate beta-D-glucosyltransferase, EC 2.4.1.64
   phosphate + Trehalose <=> beta D-Glucose 1-phosphate + D-glucose  (cytosol)
   Genes: EUKG_RS09655 and EUKG_RS09655

6. Sucrose:sucrose 1F-beta-D-fructosyltransferase
   2 Sucrose <=> 1F-beta-D-Fructosylsucrose + D-glucose  (cytosol)
   Genes: WP_001297200.1 or EUKG_RS12425

7. Amylomaltase (maltotetraose), EC 2.4.1.25
   Maltose + Maltotetraose => D-glucose + maltopentaose  (cytosol)
   Genes: EUKG_RS22685

8. Amylomaltase (maltopentaose), EC 2.4.1.25
   Maltose + maltopentaose => D-glucose + Maltohexaose  (cytosol)
   Genes: EUKG_RS22685

9. Amylomaltase (maltohexaose), EC 2.4.1.25
   Maltose + Maltohexaose => D-glucose + maltoheptaose  (cytosol)
   Genes: EUKG_RS22685

10. Maltodextrin phosphorylase (maltoheptaose), EC 2.4.1.1
   maltoheptaose + phosphate <=> D-Glucose 1-phosphate + Maltohexaose  (cytosol)
   Genes: EUKG_RS22680 or WP_000081909.1

11. 3 phospho D glyceroyl phosphate alpha D glucose 1 phosphate 6 phosphotransferase
   3-Phospho-D-glyceroyl phosphate + D-Glucose 1-phosphate <=> 3-Phospho-D-glycerate + Alpha-D-Glucose 1,6-bisphosphate  (cytosol)
   Genes: EUKG_RS19740

12. Maltodextrin phosphorylase (maltopentaose), EC 2.4.1.1
   maltopentaose + phosphate <=> D-Glucose 1-phosphate + Maltotetraose  (cytosol)
   Genes: EUKG_RS22680 or WP_000081909.1

13. Maltodextrin phosphorylase (maltohexaose), EC 2.4.1.1
   Maltohexaose + phosphate <=> D-Glucose 1-phosphate + maltopentaose  (cytosol)
   Genes: EUKG_RS22680 or WP_000081909.1

14. 1,4-beta-D-Glucan glucohydrolase, EC 3.2.1.21
   cellobiose + H2O => 2 D-glucose  (cytosol)
   Genes: WP_000871517.1

15. beta-glucoside kinase, cellobiose kinase
   ATP + cellobiose => 6-Phospho-beta-D-glucosyl-(1,4)-D-glucose + ADP + H+  (cytosol)
   Genes: WP_001116554.1 or EUKG_RS10865

16. glycogen synthase (ADPGlc), EC 2.4.1.21
   ADP alpha-D-glucoside(2-) => ADP + Glycogen + H+  (cytosol)
   Genes: EUKG_RS22610

17. glycogen phosphorylase
   Glycogen + phosphate => D-Glucose 1-phosphate  (cytosol)
   Genes: (WP_000081909.1 or EUKG_RS22680) or (EUKG_RS22615 or WP_000993449.1)

18. Alpha-Glucosidase, EC 3.2.1.20
   H2O + Maltose => 2 D-glucose  (cytosol)
   Genes: WP_000695479.1 or EUKG_RS15185 or (EUKG_RS13715 or WP_000649004.1)

19. maltose-6-phosphate hydrolase, EC 3.2.1.122
   H2O + Maltose 6-phosphate => D-Glucose 6-phosphate + D-glucose  (cytosol)

20. alpha,alpha-trehalose-phosphate synthase (UDP-forming), EC 2.4.1.15
   D-Glucose 6-phosphate + UDPglucose => H+ + alpha,alpha-Trehalose 6-phosphate + UDP  (cytosol)
   Genes: EUKG_RS06190

21. trehalose-6-phosphate hydrolase, EC 3.2.1.93
   H2O + alpha,alpha-Trehalose 6-phosphate => D-Glucose 6-phosphate + D-glucose  (cytosol)
   Genes: EUKG_RS17990

22. trehalose-phosphatase, EC 3.1.3.12
   H2O + alpha,alpha-Trehalose 6-phosphate => phosphate + Trehalose  (cytosol)
   Genes: EUKG_RS06185

23. Alpha, Alpha-Trehalase, EC 3.2.1.28
   H2O + Trehalose => 2 D-glucose  (cytosol)
   Genes: (WP_000841714.1 or WP_000934203.1 or EUKG_RS10530) or EUKG_RS22030 or (EUKG_RS08155 or WP_000945924.1)

24. maltose O-acetyltransferase, EC 2.3.1.79
   Acetyl-CoA + Maltose <=> Acetyl-maltose + CoA  (cytosol)
   Genes: EUKG_RS14900 or WP_000102564.1

25. UDPglucose Pyrophosphohydrolase, EC 3.6.1.45, 3.6.1.8, 3.6.1.9
   H2O + UDPglucose => D-Glucose 1-phosphate + 2 H+ + UMP  (cytosol)
   Genes: EUKG_RS14795

Genes: EUKG_RS22685, WP_000871517.1, WP_001116554.1, EUKG_RS10865, EUKG_RS19740, WP_000081909.1, EUKG_RS22680, EUKG_RS22615, WP_000993449.1, EUKG_RS22610, WP_000695479.1, EUKG_RS15185, EUKG_RS13715, WP_000649004.1, EUKG_RS14900, WP_000102564.1, EUKG_RS09655, WP_001297200.1, EUKG_RS12425, EUKG_RS17990, EUKG_RS06185, EUKG_RS06190, WP_000841714.1, WP_000934203.1, EUKG_RS10530, EUKG_RS22030, EUKG_RS08155, WP_000945924.1, EUKG_RS14795